One subsystem of MegaModel for ASV00007 from 2 GCFs (ModelSEED/ProjectNotebooks), a genome-scale metabolic model of Akkermansia muciniphila ATCC BAA-835: 64 reactions and 66 genes.
The model file names no subsystems; reactions are grouped by the subsystem or pathway that their identifiers have in BiGG, VMH, KEGG or MetaCyc, so a group may be only a fragment of its pathway.

- apoprotein + CoA => adenosine 3,5-bismonophosphate(4-) + acyl carrier protein + H+ in the cytosol. acyl-carrier protein synthase (EC 2.7.8.7), encoded by 349741.23.peg.1424.
- chorismate + L-glutamine => 4-amino-4-deoxychorismate + L-glutamate in the cytosol. 4-amino-4-deoxychorismate synthase (EC 2.6.1.85), encoded by 349741.6.2223_22.peg or 349741.6.2224_21.peg.
- 4-amino-4-deoxychorismate => 4-Aminobenzoate + H+ + Pyruvate in the cytosol. 4-aminobenzoate synthase (EC 4.1.3.38), encoded by 349741.6.2222.peg.
- Glyceraldehyde 3-phosphate + H+ + Pyruvate => CO2 + 1-deoxy-D-xylulose 5-phosphate in the cytosol. 1-deoxy-D-xylulose 5-phosphate synthase (EC 4.1.3.37), encoded by 349741.6.364.peg.
- ATP + L-cysteine + 1-deoxy-D-xylulose 5-phosphate + L-tyrosine => 4-Hydroxy-benzyl alcohol + 4-Methyl-5-(2-phosphoethyl)-thiazole + L-alanine + AMP + CO2 + H2O + H+ + Diphosphate in the cytosol. thiazole phosphate synthesis, encoded by 349741.23.peg.601 and 349741.23.peg.841 and (349741.23.peg.233 or 349741.23.peg.545) and 349741.23.peg.1320.
- 2-Methyl-4-amino-5-hydroxymethylpyrimidine diphosphate + 4-Methyl-5-(2-phosphoethyl)-thiazole + H+ => Diphosphate + Thiamin monophosphate in the cytosol. thiamine-phosphate diphosphorylase (EC 2.5.1.3), encoded by 349741.23.peg.437 or 349741.23.peg.2388.
- Thiamin monophosphate + ATP => ADP + Thiamine diphosphate in the cytosol. thiamine-phosphate kinase (EC 2.7.4.16), encoded by 349741.23.peg.691.
- Pimeloyl-CoA + L-alanine + H+ <=> 8-Amino-7-oxononanoate + CO2 + CoA in the cytosol. 8-amino-7-oxononanoate synthase (EC 2.3.1.47), no gene assigned.
- 8-Amino-7-oxononanoate + S-Adenosyl-L-methionine <=> S-Adenosyl-4-methylthio-2-oxobutanoate + 7,8-Diaminononanoate in the cytosol. adenosylmethionine-8-amino-7-oxononanoate transaminase (EC 2.6.1.62), encoded by 349741.6.559.peg.
- Dihydropteroate + ATP + L-glutamate => ADP + 7,8-Dihydrofolate + H+ + phosphate in the cytosol. dihydrofolate synthase (EC 6.3.2.12), encoded by 349741.6.1043_11_19.peg.
- 7,8-Dihydrofolate + H+ + NADPH <=> NADP+ + 5,6,7,8-Tetrahydrofolate in the cytosol. Dihydrofolate Reductase (EC 1.5.1.3), encoded by 349741.6.2316_12.peg.
- ATP + L-glutamate + tRNA (Glu) => AMP + L-Glutamyl-tRNA(Glu) + Diphosphate in the cytosol. Glutamyl-tRNA synthetase (EC 6.1.1.17), encoded by 349741.23.peg.2239.
- L-Glutamyl-tRNA(Glu) + H+ + NADPH => tRNA (Glu) + L-Glutamate 1-semialdehyde + NADP+ in the cytosol. glutamyl-tRNA reductase (EC 1.2.1.70), encoded by 349741.23.peg.117.
- L-Glutamate 1-semialdehyde <=> 5-Amino-4-oxopentanoate in the cytosol. glutamate-1-semialdehyde aminotransferase (EC 5.4.3.8), encoded by 349741.23.peg.480.
- 2 5-Amino-4-oxopentanoate => 2 H2O + H+ + Porphobilinogen in the cytosol. Porphobilinogen Synthase (EC 4.2.1.24), encoded by 349741.23.peg.2049.
- 4 Porphobilinogen + H2O => Hydroxymethylbilane + 4 Ammonium in the cytosol. Hydroxymethylbilane Synthase (EC 2.5.1.61, 4.3.1.8), encoded by 349741.23.peg.116.
- Hydroxymethylbilane => Uroporphyrinogen III + H2O in the cytosol. Uroporphyrinogen-Iii Synthase (EC 4.2.1.75), encoded by 349741.23.peg.1059.
- Adenosyl cobyrinate diamide + 4 ATP + 4 L-glutamine + 4 H2O => adenosyl-cobyric acid + 4 ADP + 4 L-glutamate + 4 H+ + 4 phosphate in the cytosol. adenosylcobyric acid synthase (glutamine-hydrolysing) (EC 6.3.5.10), encoded by 349741.6.1907.peg.
- 5-amino-1-(5-phospho-D-ribosyl)imidazole + H2O + NAD+ => 4-Amino-2-methyl-5-phosphomethylpyrimidine + 2 Formate + 3 H+ + NADH in the cytosol. 4-amino-2-methyl-5-phosphomethylpyrimidine synthetase, encoded by 349741.23.peg.2091.
- 4-Amino-2-methyl-5-phosphomethylpyrimidine + ATP => 2-Methyl-4-amino-5-hydroxymethylpyrimidine diphosphate + ADP in the cytosol. phosphomethylpyrimidine kinase (EC 2.7.4.7), encoded by 349741.6.259_18.peg.
- 5-Amino-6-(5-phosphoribosylamino)uracil + H+ + NADPH => 5-Amino-6-(5-phosphoribitylamino)uracil + NADP+ in the cytosol. 5-amino-6-(5-phosphoribosylamino)uracil reductase (EC 1.1.1.193), encoded by 349741.6.924_2_5.peg.
- L-aspartate + H+ => beta-alanine + CO2 in the cytosol. Aspartate 1-Decarboxylase (EC 4.1.1.11, 4.1.1.15), encoded by 349741.6.847.peg.
- (R)-Pantoate + beta-alanine + ATP => (R)-Pantothenate + AMP + H+ + Diphosphate in the cytosol. pantothenate synthase (EC 6.3.2.1), encoded by 349741.6.458.peg.
- ATP + (R)-Pantothenate => D-4-Phosphopantothenate + ADP + H+ in the cytosol. Pantothenate Kinase (EC 2.7.1.33), encoded by 349741.6.1106_9.peg.
- L-aspartate + Fumarate => Iminoaspartate + Succinate + H+ in the cytosol. L-aspartate oxidase (EC 1.4.3.16), no gene assigned.
- Dihydroxyacetone phosphate + Iminoaspartate => 2 H2O + phosphate + quinolinate(2-) in the cytosol. quinolinate synthase (EC 4.1.99.-), encoded by 349741.6.2463.peg.
- quinolinate(2-) + 2 H+ + 5-Phospho-alpha-D-ribose 1-diphosphate => CO2 + Nicotinate D-ribonucleotide + Diphosphate in the cytosol. Nicotinate-Nucleotide Diphosphorylase (Carboxylating) (EC 2.4.2.19), encoded by 349741.6.1432.peg.
- 5,6-Dimethylbenzimidazole + Nicotinate D-ribonucleotide => N1-(5-Phospho-alpha-D-ribosyl)-5,6-dimethylbenzimidazole + H+ + Nicotinate in the cytosol. Nicotinate-nucleotide dimethylbenzimidazole phosphoribosyltransferase (EC 2.4.2.21), encoded by 349741.23.peg.1989.
- N1-(5-Phospho-alpha-D-ribosyl)-5,6-dimethylbenzimidazole + H2O => phosphate + N1-(alpha-D-ribosyl)-5,6-dimethylbenzimidazole in the cytosol. alpha-ribazole 5-phosphate phosphatase (EC 3.1.3.-), no gene assigned.
- N1-(alpha-D-ribosyl)-5,6-dimethylbenzimidazole + Adenosine-GDP-cobinamide => Adenosylcobalamin + GMP + H+ in the cytosol. Adenosylcobalamin 5-phosphate synthase (EC 3.1.3.73), encoded by 349741.6.1904_37.peg.
- L-aspartate + O2 => Hydrogen peroxide + H+ + Iminoaspartate in the cytosol. L-aspartate oxidase (EC 1.4.3.16), encoded by 349741.6.1219.peg.
- Dethiobiotin + Sulfur + S-Adenosyl-L-methionine => Biotin + 5-Deoxyadenosine + L-methionine + H+ in the cytosol. Biotin synthase (EC 2.8.1.6), encoded by 349741.6.558.peg.
- Cobinamide + ATP + H+ <=> Adenosyl cobinamide + triphosphate(5-) in the cytosol. Cobinamide adenyltransferase (EC 2.5.1.17), encoded by 349741.23.peg.1083.
- Adenosyl cobinamide + ATP => Adenosyl cobinamide phosphate + ADP + H+ in the cytosol. Adenosyl cobinamide kinase (EC 2.7.1.156), encoded by 349741.23.peg.1986.
- Adenosyl cobinamide phosphate + GTP + H+ => Adenosine-GDP-cobinamide + Diphosphate in the cytosol. Adenosyl cobinamide phosphate guanyltransferase (EC 2.7.1.156), encoded by 349741.6.1902_35.peg.
- D-ribulose 5-phosphate(2-) => 3,4-dihydroxy-2-butanone 4-phosphate + Formate + H+ in the cytosol. 3,4-Dihydroxy-2-butanone-4-phosphate synthase (EC 4.1.99.12), encoded by 349741.6.481_6.peg.
- 4-(1-D-Ribitylamino)-5-aminouracil + 3,4-dihydroxy-2-butanone 4-phosphate => 6,7-Dimethyl-8-(1-D-ribityl)lumazine + 2 H2O + phosphate in the cytosol. riboflavin synthase (EC 2.5.1.9), encoded by 349741.6.482_8.peg.
- 2 6,7-Dimethyl-8-(1-D-ribityl)lumazine => 4-(1-D-Ribitylamino)-5-aminouracil + Riboflavin in the cytosol. riboflavin synthase (EC 2.5.1.9), encoded by 349741.6.1837_10.peg.
- Riboflavin + ATP => ADP + FMN + H+ in the cytosol. Riboflavin Kinase (EC 2.7.1.26), encoded by 349741.6.848_19_17.peg.
- FMN + ATP + H+ => FAD + Diphosphate in the cytosol. FMN Adenylyltransferase (EC 2.7.7.2), encoded by 349741.6.848_19_17.peg.
- Dephospho-CoA + ATP => ADP + CoA + H+ in the cytosol. Dephospho Coenzyme A Kinase (EC 2.7.1.24), encoded by 349741.6.1243_12.peg.
- D-Erythrose 4-phosphate + H2O + NAD+ <=> 4-Phospho-D-erythronate + 2 H+ + NADH in the cytosol. Erythrose 4-phosphate dehydrogenase (EC 1.2.1.72), encoded by 349741.23.peg.1671.
- GTP + H2O => 7,8-dihydroneopterin 3-triphosphate(4-) + Formate + H+ in the cytosol. GTP Cyclohydrolase I (EC 3.5.4.16), encoded by 349741.6.111_2.peg.
- 4-Methyl-5-(2-hydroxyethyl)-thiazole + ATP => 4-Methyl-5-(2-phosphoethyl)-thiazole + ADP + H+ in the cytosol. hydroxyethylthiazole kinase (EC 2.7.1.50), encoded by 349741.23.peg.2389.
- 4-Amino-5-hydroxymethyl-2-methylpyrimidine + ATP => 4-Amino-2-methyl-5-phosphomethylpyrimidine + ADP + H+ in the cytosol. hydroxymethylpyrimidine kinase (ATP) (EC 2.7.1.49), encoded by 349741.23.peg.259.
- chorismate <=> Isochorismate in the cytosol. isochorismate synthase (EC 5.4.99.6), encoded by 349741.6.2130.peg.
- 2-C-methyl-D-erythritol 4-phosphate + CTP + H+ => 4-(cytidine 5-diphospho)-2-C-methyl-D-erythritol + Diphosphate in the cytosol. 2-C-methyl-D-erythritol 4-phosphate cytidylyltransferase (EC 2.7.7.60), encoded by 349741.23.peg.85.
- 4-(cytidine 5-diphospho)-2-C-methyl-D-erythritol + ATP => 2-phospho-4-(cytidine 5-diphospho)-2-C-methyl-D-erythritol + ADP + H+ in the cytosol. 4-(cytidine 5-diphospho)-2-C-methyl-D-erythritol kinase (EC 2.7.1.148), encoded by 349741.23.peg.1409.
- 2-phospho-4-(cytidine 5-diphospho)-2-C-methyl-D-erythritol => 2-C-methyl-D-erythritol 2,4-cyclodiphosphate + CMP in the cytosol. 2-C-methyl-D-erythritol 2,4-cyclodiphosphate synthase (EC 4.6.1.12), encoded by 349741.23.peg.1467.
- 2-C-methyl-D-erythritol 2,4-cyclodiphosphate + NADH => 1-hydroxy-2-methyl-2-(E)-butenyl 4-diphosphate + H2O + NAD+ in the cytosol. 2C-methyl-D-erythritol 2,4 cyclodiphosphate dehydratase (EC 1.17.7.1), encoded by 349741.23.peg.1627.
- 1-hydroxy-2-methyl-2-(E)-butenyl 4-diphosphate + H+ + NADH => Dimethylallyl diphosphate + H2O + NAD+ in the cytosol. 1-hydroxy-2-methyl-2-(E)-butenyl 4-diphosphate reductase (dmpp) (EC 1.17.1.2), encoded by 349741.23.peg.1950.
- Dimethylallyl diphosphate + Isopentenyl diphosphate => Geranyl diphosphate + Diphosphate in the cytosol. Dimethylallyltranstransferase (EC 2.5.1.1), encoded by (349741.23.peg.1492 or 349741.23.peg.1893) and (349741.23.peg.1492 or 349741.23.peg.1893) and (349741.23.peg.1492 or 349741.23.peg.1893) and (349741.23.peg.1492 or 349741.23.peg.1893).
- Geranyl diphosphate + Isopentenyl diphosphate => Farnesyl diphosphate + Diphosphate in the cytosol. Geranyltranstransferase (EC 2.5.1.10), encoded by (349741.23.peg.1492 or 349741.23.peg.1893) and (349741.23.peg.1492 or 349741.23.peg.1893) and (349741.23.peg.1492 or 349741.23.peg.1893) and (349741.23.peg.1492 or 349741.23.peg.1893).
- 1-hydroxy-2-methyl-2-(E)-butenyl 4-diphosphate + H+ + NADH => H2O + Isopentenyl diphosphate + NAD+ in the cytosol. 1-hydroxy-2-methyl-2-(E)-butenyl 4-diphosphate reductase (ipdp) (EC 1.17.1.2), encoded by 349741.23.peg.1950.
- 3-methyl-2-oxobutanoate + H2O + 5,10-Methylenetetrahydrofolate => 2-Dehydropantoate + 5,6,7,8-Tetrahydrofolate in the cytosol. 3-methyl-2-oxobutanoate hydroxymethyltransferase (EC 2.1.2.11), encoded by 349741.6.293.peg.
- ATP + NAD+ => ADP + H+ + NADP+ in the cytosol. NAD Kinase (EC 2.7.1.23), encoded by 349741.23.peg.1096.
- Deamino-NAD+ + ATP + Ammonium => AMP + H+ + NAD+ + Diphosphate in the cytosol. NAD synthase (nh3) (EC 6.3.1.5, 6.3.5.1), encoded by 349741.6.186.peg or 349741.6.701.peg.
- NAD+ + Pyridoxine 5-phosphate => H+ + NADH + Pyridoxal 5-phosphate in the cytosol. pyridoxine 5-phosphate oxidase (anaerboic (EC 1.4.3.5), encoded by 349741.23.peg.1431.
- N-((R)-4-Phosphopantothenoyl)-L-cysteine + H+ => Pantetheine 4-phosphate + CO2 in the cytosol. Phosphopantothenoylcysteine Decarboxylase (EC 4.1.1.36), encoded by 349741.6.528.peg.
- 2-Succinyl-5-enolpyruvyl-6-hydroxy-3-cyclohexene-1-carboxylate => 2-Succinyl-6-hydroxy-2,4-cyclohexadiene-1-carboxylate + Pyruvate in the cytosol. 2-succinyl-6-hydroxy-2,4-cyclohexadiene-1-carboxylate synthase (EC 4.2.99.20), encoded by 349741.6.1151.peg.
- dihydrosirohydrochlorin + NAD+ => sirohydrochlorin + H+ + NADH in the cytosol. sirohydrochlorin dehydrogenase (NAD) (EC 1.3.1.76, 2.1.1.107), encoded by 349741.6.1018_2.peg.
- o-Succinylbenzoate + ATP + CoA => AMP + Diphosphate + O-Succinylbenzoyl-CoA in the cytosol. o-succinylbenzoate-CoA ligase (EC 6.2.1.26), encoded by 349741.6.2475.peg.
- O-Succinylbenzoyl-CoA => CoA + 1,4-Dihydroxy-2-naphthoate in the cytosol. naphthoate synthase (EC 4.1.3.36), encoded by 349741.6.398.peg.
- 1,4-Dihydroxy-2-naphthoate + all-trans-Octaprenyl diphosphate + H+ => 2-Demethylmenaquinol 8 + CO2 + Diphosphate in the cytosol. 1,4-dihydroxy-2-naphthoate octaprenyltransferase (EC 2.5.1.74), encoded by 349741.23.peg.1765.

Subsystem: Cofactor and Prosthetic Group Biosynthesis